The Consensus Genome-Scale Metabolic Model of Yeast (hongzhonglu/digital_cell_course), a genome-scale metabolic model of Saccharomyces cerevisiae S288C: subsystems with one or two reactions

1. 4-hydroxy-L-threonine synthase, EC 4.2.3.1
   4-(phosphonooxy)-L-threonine + H2O => 4-hydroxy-L-threonine + phosphate  (cytoplasm)
   Genes: THR4
   Evidence: PMID 8082795
2. pyridoxamine phosphatase
   H2O + pyridoxamine 5'-phosphate => phosphate + pyridoxamine  (cytoplasm)
Subsystem: Vitamin b6 metabolism

1. 8-amino-7-oxononanoate synthase
   H+ + L-alanine + pimeloyl-CoA => 8-amino-7-oxononanoate + CO2 + CoA  (cytoplasm)
   Evidence: PMID 16269718
   Note: model.S(601,77) curated (PR #222)
2. biotin synthase, EC 2.8.1.6
   dethiobiotin + polysulphur <=> biotin + 2 H+  (cytoplasm)
   Genes: BIO2
Subsystem: Biotin metabolism

1. acetyl-CoA C-acetyltransferase, EC 2.3.1.9
   2 acetyl-CoA <=> acetoacetyl-CoA + CoA  (cytoplasm)
   Genes: ERG10
2. acetyl-CoA C-acetyltransferase, EC 2.3.1.9
   2 acetyl-CoA <=> acetoacetyl-CoA + CoA  (mitochondrion)
   Genes: ERG10
Subsystem: Fatty acid degradation

1. carnitine O-acetyltransferase, EC 2.3.1.7
   (R)-carnitine + acetyl-CoA => CoA + O-acetylcarnitine  (cytoplasm)
   Genes: YAT1 or YAT2
   Evidence: PMID 11329169
Subsystem: Carnitine metabolism

1. GPI-anchor assembly, step 8, EC 2.4.1.-
   6-O-{alpha-D-mannosyl-(1->6)-2-O-[(2-aminoethyl)phosphoryl]-alpha-D-mannosyl-(1->4)-alpha-D-glucosaminyl}-O-acyl-1-phosphatidyl-1D-myo-inositol + dolichyl D-mannosyl phosphate <=> 6-O-{alpha-D-mannosyl-(1->2)-alpha-D-mannosyl-(1->6)-2-O-[(2-aminoethyl)phosphoryl]-alpha-D-mannosyl-(1->4)-alpha-D-glucosaminyl}-O-acyl-1-phosphatidyl-1D-myo-inositol  (endoplasmic reticulum)
   Genes: GPI10
   Evidence: PMID 11102867
Subsystem: Glycosylphosphatidylinositol (gpi)-anchor biosynthesis

1. spontaneous cis-aconitate(3-) to trans-aconitate
   cis-aconitate <=> trans-aconitate  (mitochondrion)
   Evidence: PMID 11329290
2. spontaneous cis-aconitate(3-) to trans-aconitate
   cis-aconitate <=> trans-aconitate  (cytoplasm)
   Evidence: PMID 11329290
Subsystem: C5-branched dibasic acid metabolism

1. methylglyoxal synthase
   dihydroxyacetone phosphate => methylglyoxal + phosphate  (cytoplasm)
Subsystem: Propanoate metabolism

1. superoxide:superoxide oxidoreductase, EC 1.15.1.1
   2 H+ + 2 superoxide => hydrogen peroxide + oxygen  (mitochondrion)
   Genes: SOD2
   Note: added after new annotation (PR #142) | rxnDirection curated (PR #227)
2. superoxide:superoxide oxidoreductase, EC 1.15.1.1
   2 H+ + 2 superoxide => hydrogen peroxide + oxygen  (cytoplasm)
   Genes: SOD1
   Note: added after new annotation (PR #142) | rxnDirection curated (PR #227)
Subsystem: Superoxide metabolism

1. succinate:NAD+ oxidoreductase, EC 1.3.1.6
   fumarate + H+ + NADH => NAD + succinate  (mitochondrion)
   Genes: OSM1
   Note: added after new annotation (PR #142) | rxnDirection curated (PR #227)
Subsystem: Cellular response to anaerobic conditions

1. alkaline phosphatase, EC 3.1.3.-
   H2O + cysteamine S-phosphate => phosphate + cysteamine  (cytoplasm)
   Note: added after the Biolog update (PR #149); rhea:37251;cysteamine S-phosphate_P Source
2. Cysteamine:oxygen oxidoreductase, EC 1.13.11.19
   oxygen + cysteamine => H+ + hypotaurine  (cytoplasm)
   Note: added after the Biolog update (PR #149); rhea:14409;cysteamine S-phosphate_P Source
Subsystem: Taurine and hypotaurine metabolism